D-Glutamine and D-glutamate metabolism in Nostoc punctiforme PCC 73102
Subsystem of KBase model GCF_000020025.1, a genome-scale metabolic model of Nostoc punctiforme PCC 73102. It holds 3 reactions and 3 genes.
The model file names no subsystems; reactions are grouped by the subsystem or pathway that their identifiers have in BiGG, VMH, KEGG or MetaCyc, so a group may be only a fragment of its pathway.

1. UDP-N-acetylmuramate:L-alanine ligase (ADP-forming), EC 6.3.2.8
   ATP + L-Alanine + UDP-MurNAc => ADP + Phosphate + H+ + UDP-N-acetylmuramoyl-L-alanine  (cytosol)
   Genes: NPUN_RS02290
   KEGG R03193

2. UDP-N-acetylmuramoyl-L-alanine:D-glutamate ligase(ADP-forming), EC 6.3.2.9
   ATP + D-Glutamate + UDP-N-acetylmuramoyl-L-alanine => ADP + Phosphate + H+ + UDP-N-acetylmuramoyl-L-alanyl-D-glutamate  (cytosol)
   Genes: NPUN_RS20235
   KEGG R02783

3. glutamate racemase, EC 5.1.1.3
   L-Glutamate <=> D-Glutamate  (cytosol)
   Genes: NPUN_RS09360
   KEGG R00260

Genes: NPUN_RS02290, NPUN_RS20235, NPUN_RS09360